beta-Alanine metabolism in Brochothrix thermosphacta DSM 20171 = FSL F6-1036
Subsystem of AGORA 1.03 Brochothrix thermosphacta DSM 20171 = FSL F6-1036, a genome-scale metabolic model of Brochothrix thermosphacta DSM 20171 = FSL F6-1036. It holds 3 reactions and 2 genes.

reaction | equation | compartment | EC | gene rule | PMID
ABUTD: Aminobutyraldehyde Dehydrogenase | 4-Aminobutanal + H2O + NAD+ -> 4-Aminobutanoate + 2 H+ + NADH | cytosol | 1.2.1.-, 1.2.1.19, 1.2.1.3 | g.240107.CDS.1303 or g.240107.CDS.1873 | -
ABUTR: 4-Aminobutyraldehyde:nad[c]+ oxidoreductase | 4-Aminobutanal + H2O + NADP+ <-> 4-Aminobutanoate + 2 H+ + NADPH | cytosol | - | g.240107.CDS.1303 | -
BAMPPALDOX: Beta-Aminopropion Aldehyde:NAD+ Oxidoreductase | beta-Aminopropion aldehyde + H2O + NAD+ -> beta-alanine + 2 H+ + NADH | cytosol | - | g.240107.CDS.1303 | -